Glycolysis in an organism or community that the file does not name
Subsystem of SRR9220356.asm1 (Gibbons-Lab/2021_microbiome_course_data), a genome-scale metabolic model of an organism or community that the file does not name. It holds 4 reactions and 3 genes.
The model file names no subsystems; reactions are grouped by the subsystem or pathway that their identifiers have in BiGG, VMH, KEGG or MetaCyc, so a group may be only a fragment of its pathway.

- 2-Dehydro-D-gluconate + ATP + 2 H+ → 6-Phospho-2-dehydro-D-gluconate + ADP in the cytosol. Dehydrogluconokinase (EC 2.7.1.13), encoded by k141_68_132.
- 6-Phospho-2-dehydro-D-gluconate + NADPH ⇌ 6-Phospho-D-gluconate + 2 H+ + NADP+ in the cytosol. Phosphogluconate 2 dehydrogenase (EC 1.1.1.43), encoded by k141_48_15.
- D-Gluconate [periplasm] + Ubiquinone-8 [cytosol] ⇌ 2-Dehydro-D-gluconate [periplasm] + Ubiquinol-8 [cytosol]. Gluconate 2 dehydrogenase  periplasm, no gene assigned.
- CoA + FMN C17H19N4O9P + H+ + Pyruvate → Acetyl-CoA + CO2 + Reduced FMN in the cytosol. PDH2, encoded by k141_98_995.